Bifidobacterium_6 (cgj-tang/MAMBO_MCMC_run): Citrate cycle (TCA cycle)
Organism: an organism or community that the file does not name
6 reactions and 5 genes.
The model file names no subsystems; reactions are grouped by the subsystem or pathway that their identifiers have in BiGG, VMH, KEGG or MetaCyc, so a group may be only a fragment of its pathway.

reaction | equation | compartment | EC | gene rule | PMID
Isocitrate:NADP+ oxidoreductase (decarboxylating) | NADP + Isocitrate <=> NADPH + H+ + Oxalosuccinate | cytosol_0 | 1.1.1.42 | kb|g.26958.CDS.825 | -
Oxalosuccinate:NADP+ oxidoreductase (decarboxylating) | H+ + Oxalosuccinate => CO2 + 2-Oxoglutarate | cytosol_0 | 1.1.1.42, 4.1.1.- | kb|g.26958.CDS.825 | -
isocitrate hydro-lyase | Isocitrate <=> H2O + cis-Aconitate | cytosol_0 | 4.2.1.3 | unknown gene and (kb|g.26958.CDS.626) | -
citrate hydro-lyase | Citrate <=> H2O + cis-Aconitate | cytosol_0 | 4.2.1.3, 4.2.1.4 | unknown gene and (kb|g.26958.CDS.626) | -
Citrate oxaloacetate-lyase ((pro-3S)-CH2COO- -> acetyl-CoA) | H2O + Acetyl-CoA + Oxaloacetate => CoA + H+ + Citrate | cytosol_0 | 2.3.3.1, 2.3.3.16, 2.3.3.3 | kb|g.26958.CDS.1097 | -
Succinate:CoA ligase (ADP-forming) | ATP + CoA + Succinate <=> ADP + Phosphate + Succinyl-CoA | cytosol_0 | 6.2.1.5 | (kb|g.26958.CDS.868) and (kb|g.26958.CDS.529) | -

Genes: kb|g.26958.CDS.825, kb|g.26958.CDS.626, kb|g.26958.CDS.1097, kb|g.26958.CDS.868, kb|g.26958.CDS.529